One subsystem of Genome-scale model of Yarrowia lipolytica W29 (yhong075-sketch/iyali26_gem), a genome-scale metabolic model of Yarrowia lipolytica: 34 reactions and 9 genes.

1. cis-prenyltransferase step 01, EC 2.5.1.29, 2.5.1.-
   farnesyl diphosphate + isopentenyl diphosphate + 3 H+_p+1 -> diphosphate + geranylgeranyl diphosphate  (lipid particle)
   Genes: YALI1_C26036g [YALI1C26036g] or YALI1_D21543g [YALI1D21543g]

2. cis-prenyltransferase step 02, EC 2.5.1.81, 2.5.1.-
   isopentenyl diphosphate + geranylgeranyl diphosphate -> diphosphate + pentaprenyl diphosphate  (lipid particle)
   Genes: YALI1_C26036g [YALI1C26036g] or YALI1_D21543g [YALI1D21543g]
   MetaNetX MNXR174168

3. cis-prenyltransferase step 03, EC 2.5.1.-
   isopentenyl diphosphate + pentaprenyl diphosphate -> diphosphate + hexaprenyl diphosphate  (lipid particle)
   Genes: YALI1_C26036g [YALI1C26036g] or YALI1_D21543g [YALI1D21543g]
   MetaNetX MNXR174168

4. cis-prenyltransferase step 04, EC 2.5.1.-
   isopentenyl diphosphate + hexaprenyl diphosphate -> diphosphate + heptaprenyl diphosphate  (lipid particle)
   Genes: YALI1_C26036g [YALI1C26036g] or YALI1_D21543g [YALI1D21543g]
   MetaNetX MNXR174168

5. cis-prenyltransferase step 05, EC 2.5.1.-
   isopentenyl diphosphate + heptaprenyl diphosphate -> diphosphate + octaprenyl diphosphate  (lipid particle)
   Genes: YALI1_C26036g [YALI1C26036g] or YALI1_D21543g [YALI1D21543g]
   MetaNetX MNXR174168

6. cis-prenyltransferase step 06, EC 2.5.1.85, 2.5.1.-
   isopentenyl diphosphate + octaprenyl diphosphate -> diphosphate + nonaprenyl diphosphate  (lipid particle)
   Genes: YALI1_C26036g [YALI1C26036g] or YALI1_D21543g [YALI1D21543g]
   MetaNetX MNXR174168

7. cis-prenyltransferase step 07, EC 2.5.1.-
   isopentenyl diphosphate + nonaprenyl diphosphate -> diphosphate + decaprenyl diphosphate  (lipid particle)
   Genes: YALI1_C26036g [YALI1C26036g] or YALI1_D21543g [YALI1D21543g]
   MetaNetX MNXR174168

8. cis-prenyltransferase step 08, EC 2.5.1.87, 2.5.1.-
   isopentenyl diphosphate + decaprenyl diphosphate -> diphosphate + undecaprenyl diphosphate  (lipid particle)
   Genes: YALI1_C26036g [YALI1C26036g] or YALI1_D21543g [YALI1D21543g]
   MetaNetX MNXR174168

9. cis-prenyltransferase step 09, EC 2.5.1.87, 2.5.1.-
   isopentenyl diphosphate + undecaprenyl diphosphate -> diphosphate + dodecaprenyl diphosphate  (lipid particle)
   Genes: YALI1_C26036g [YALI1C26036g] or YALI1_D21543g [YALI1D21543g]
   MetaNetX MNXR174168

10. cis-prenyltransferase step 10, EC 2.5.1.87, 2.5.1.-
   isopentenyl diphosphate + dodecaprenyl diphosphate -> diphosphate + tridecaprenyl diphosphate  (lipid particle)
   Genes: YALI1_C26036g [YALI1C26036g] or YALI1_D21543g [YALI1D21543g]
   MetaNetX MNXR174168

11. cis-prenyltransferase step 11, EC 2.5.1.87, 2.5.1.-
   isopentenyl diphosphate + tridecaprenyl diphosphate -> diphosphate + tetradecaprenyl diphosphate  (lipid particle)
   Genes: YALI1_C26036g [YALI1C26036g] or YALI1_D21543g [YALI1D21543g]
   MetaNetX MNXR174168

12. cis-prenyltransferase step 12, EC 2.5.1.87, 2.5.1.-
   isopentenyl diphosphate + tetradecaprenyl diphosphate -> diphosphate + pentadecaprenyl diphosphate  (lipid particle)
   Genes: YALI1_C26036g [YALI1C26036g] or YALI1_D21543g [YALI1D21543g]
   MetaNetX MNXR174168

13. cis-prenyltransferase step 13, EC 2.5.1.87, 2.5.1.-
   isopentenyl diphosphate + pentadecaprenyl diphosphate -> diphosphate + hexadecaprenyl diphosphate  (lipid particle)
   Genes: YALI1_C26036g [YALI1C26036g] or YALI1_D21543g [YALI1D21543g]
   MetaNetX MNXR174168

14. cis-prenyltransferase step 14, EC 2.5.1.87, 2.5.1.-
   isopentenyl diphosphate + hexadecaprenyl diphosphate <-> diphosphate + heptadecaprenyl diphosphate  (lipid particle)
   Genes: YALI1_C26036g [YALI1C26036g] or YALI1_D21543g [YALI1D21543g]
   MetaNetX MNXR174168

15. cis-prenyltransferase step 15, EC 2.5.1.87, 2.5.1.-
   isopentenyl diphosphate + heptadecaprenyl diphosphate <-> diphosphate + octadecaprenyl diphosphate  (lipid particle)
   Genes: YALI1_C26036g [YALI1C26036g] or YALI1_D21543g [YALI1D21543g]
   MetaNetX MNXR174168

16. cis-prenyltransferase step 16, EC 2.5.1.87, 2.5.1.-
   isopentenyl diphosphate + octadecaprenyl diphosphate -> diphosphate + nonadecaprenyl diphosphate  (lipid particle)
   Genes: YALI1_C26036g [YALI1C26036g] or YALI1_D21543g [YALI1D21543g]
   MetaNetX MNXR174168

17. cis-prenyltransferase step 17, EC 2.5.1.87, 2.5.1.-
   isopentenyl diphosphate + nonadecaprenyl diphosphate -> diphosphate + icosaprenyl diphosphate  (lipid particle)
   Genes: YALI1_C26036g [YALI1C26036g] or YALI1_D21543g [YALI1D21543g]
   MetaNetX MNXR174168

18. cis-prenyltransferase step 18, EC 2.5.1.87, 2.5.1.-
   isopentenyl diphosphate + icosaprenyl diphosphate -> diphosphate + henicosaprenyl diphosphate  (lipid particle)
   Genes: YALI1_C26036g [YALI1C26036g] or YALI1_D21543g [YALI1D21543g]
   MetaNetX MNXR174168

19. cis-prenyltransferase step 19, EC 2.5.1.87, 2.5.1.-
   isopentenyl diphosphate + henicosaprenyl diphosphate -> diphosphate + docosaprenyl diphosphate  (lipid particle)
   Genes: YALI1_C26036g [YALI1C26036g] or YALI1_D21543g [YALI1D21543g]
   MetaNetX MNXR174168

20. dimethylallyltranstransferase, EC 2.5.1.1, 2.5.1.10
   isopentenyl diphosphate + prenyl diphosphate + 3 H+_p+1 -> diphosphate + geranyl diphosphate  (cytoplasm)
   Genes: YALI1_E06759g [YALI1E06759g]
   MetaNetX MNXR137747

21. geranyltranstransferase, EC 2.5.1.10, 2.5.1.1
   isopentenyl diphosphate + geranyl diphosphate -> diphosphate + farnesyl diphosphate + 3 H+_p+1  (cytoplasm)
   Genes: YALI1_E06759g [YALI1E06759g]
   MetaNetX MNXR179148

22. farnesyltranstransferase, EC 2.5.1.29
   isopentenyl diphosphate + farnesyl diphosphate + 3 H+_p+1 -> diphosphate + geranylgeranyl diphosphate  (cytoplasm)
   Genes: YALI1_D21022g [YALI1D21022g]
   MetaNetX MNXR198304

23. geranylgeranyltranstransferase, EC 2.5.1.-, 2.5.1.81
   isopentenyl diphosphate + geranylgeranyl diphosphate -> diphosphate + pentaprenyl diphosphate  (cytoplasm)
   MetaNetX MNXR145010

24. hydroxymethylglutaryl CoA reductase, EC 1.1.1.34
   2 H+_p+1 + 2 NADPH + 3-hydroxy-3-methylglutaryl-CoA -> 2 NADP(+)_C21H28N7O17P3 + CoA + (R)-mevalonate  (cytoplasm)
   Genes: YALI1_E05731g [YALI1E05731g]
   Rhea 15989, 15990; KEGG R02082; MetaNetX MNXR145221

25. mevalonate kinase (atp), EC 2.7.1.36
   ATP + (R)-mevalonate -> ADP + (R)-5-phosphomevalonic acid  (cytoplasm)
   Genes: YALI1_B21004g [YALI1B21004g]
   Rhea 17065, 17066; KEGG R02245; MetaNetX MNXR145601

26. phosphomevalonate kinase, EC 2.7.4.2
   ATP + (R)-5-phosphomevalonic acid -> ADP + (R)-5-diphosphomevalonic acid  (cytoplasm)
   Genes: COBRAProtein569 [YALI1E07506g]
   Rhea 16341, 16342; KEGG R03245; MetaNetX MNXR146087

27. mevalonate pyrophoshate decarboxylase, EC 4.1.1.33
   ATP + (R)-5-diphosphomevalonic acid -> phosphate + CO2 + ADP + isopentenyl diphosphate  (cytoplasm)
   Genes: YALI1_F08363g [YALI1F08363g]
   Rhea 23732, 23733; KEGG R01121; MetaNetX MNXR153392

28. isopentenyl-diphosphate D-isomerase, EC 5.3.3.2
   isopentenyl diphosphate <-> prenyl diphosphate + 3 H+_p+1  (cytoplasm)
   Genes: YALI1_F06018g [YALI1F06018g]
   Rhea 23284, 23285; KEGG R01123; MetaNetX MNXR100796

29. (2E,6E)-farnesyl-diphosphate:isopentenyl-diphosphate cistransferase (adding 10-55 isopentenyl units), EC 2.5.1.-
   2 H+_p+1 + isopentenyl diphosphate + trans,trans-Farnesyl diphosphate -> diphosphate + Dehydrodolichol diphosphate  (cytoplasm)
   Genes: YALI1_C26036g [YALI1C26036g] or YALI1_D21543g [YALI1D21543g]
   MetaNetX MNXR173436

30. NO NAME
   6.5 oxygen + Dehydrodolichol diphosphate -> 3 H2O + 5 CO2 + Dolichyl diphosphate  (cytoplasm)

31. Geranyl-diphosphate:isopentenyl-diphosphate geranyltrans-transferase, EC 2.5.1.1, 2.5.1.10
   isopentenyl diphosphate + geranyl diphosphate -> diphosphate + trans,trans-Farnesyl diphosphate  (cytoplasm)
   Genes: YALI1_D21022g [YALI1D21022g] or YALI1_E06759g [YALI1E06759g]
   Rhea 19361, 19362; KEGG R02003; MetaNetX MNXR198625

32. mevalonate kinase (ctp), EC 2.7.1.36
   CTP + (R)-mevalonate -> CDP + (R)-5-phosphomevalonic acid  (cytoplasm)
   Genes: YALI1_B21004g [YALI1B21004g]
   MetaNetX MNXR188389

33. mevalonate kinase (gtp), EC 2.7.1.36
   GTP + (R)-mevalonate -> GDP + (R)-5-phosphomevalonic acid  (cytoplasm)
   Genes: YALI1_B21004g [YALI1B21004g]
   MetaNetX MNXR188391

34. mevalonate kinase (UTP), EC 2.7.1.36
   UTP + (R)-mevalonate -> UDP + (R)-5-phosphomevalonic acid  (cytoplasm)
   Genes: YALI1_B21004g [YALI1B21004g]
   MetaNetX MNXR188393

Genes: YALI1_C26036g, YALI1_D21543g, YALI1_E06759g, YALI1_D21022g, YALI1_E05731g, YALI1_F06018g, YALI1_B21004g, YALI1_F08363g, COBRAProtein569

Subsystem: Terpenoid backbone biosynthesis